A KEGG organism pathway
Organism: Methylacidiphilum caldifontis (Prokaryotes > Bacteria > Verrucomicrobiota > Methylacidiphilum) (part 2 of 5)
Genes are placed on KEGG's reference pathway by orthology. The organism may not use every step.

Reaction sequence 13:
Step 6: (S)-Malate <=> Oxaloacetate. Reaction R00342 (mdh), as in step 10 of reaction sequence 4.

Reaction sequence 14:
Step 1: L-Aspartate <=> 4-Phospho-L-aspartate. Reaction R00480 (IT6_05060), as in step 1 of reaction sequence 8.
Step 2: 4-Phospho-L-aspartate <=> L-Aspartate 4-semialdehyde. Reaction R02291 (IT6_10100), as in step 2 of reaction sequence 8.
Step 3: L-Aspartate 4-semialdehyde <=> L-Homoserine. L-Homoserine + NAD+ <=> L-Aspartate 4-semialdehyde + NADH + H+ (R01773, EC 1.1.1.3). Catalysed by homoserine dehydrogenase: IT6_02910. Alternatively: L-Homoserine + NADP+ <=> L-Aspartate 4-semialdehyde + NADPH + H+ (R01775, EC 1.1.1.3). Catalysed by homoserine dehydrogenase: IT6_02910.
Step 4: L-Homoserine <=> O-Phospho-L-homoserine. ATP + L-Homoserine <=> ADP + O-Phospho-L-homoserine (R01771, EC 2.7.1.39). Catalysed by homoserine kinase: thrB (IT6_06155).
Step 5: O-Phospho-L-homoserine <=> L-Threonine. O-Phospho-L-homoserine + H2O <=> L-Threonine + Orthophosphate (R01466, EC 4.2.3.1). Catalysed by threonine synthase: IT6_00600, IT6_02915.

Reaction sequence 15:
Step 1: D-Glucose 1-phosphate <=> ADP-glucose. ATP + D-Glucose 1-phosphate <=> Diphosphate + ADP-glucose (R00948, EC 2.7.7.27). Catalysed by glucose-1-phosphate adenylyltransferase: IT6_07165.
Step 2: ADP-glucose <=> Amylose. ADP-glucose + Amylose <=> ADP + Amylose (R02421, EC 2.4.1.21). Catalysed by starch synthase: glgA (IT6_05935).
Step 3: Amylose <=> Starch (R02110, EC 2.4.1.18). Catalysed by 1,4-alpha-glucan branching enzyme: glgB (IT6_01560); 1,4-alpha-glucan branching enzyme: IT6_09640.
Step 4: Starch <=> Maltodextrin. Starch + n H2O <=> (n+1) Maltodextrin (R11261, EC 3.2.1.68). Catalysed by isoamylase: glgX (IT6_03815).
Step 5: Maltodextrin <=> 1-alpha-D-[(1->4)-alpha-D-Glucosyl](n-1)-alpha-D-glucopyranoside (R01824, EC 5.4.99.15). Catalysed by (1->4)-alpha-D-glucan 1-alpha-D-glucosylmutase: treY (IT6_01590).
Step 6: 1-alpha-D-[(1->4)-alpha-D-Glucosyl](n-1)-alpha-D-glucopyranoside <=> alpha,alpha-Trehalose. 1-alpha-D-[(1->4)-alpha-D-Glucosyl](n-1)-alpha-D-glucopyranoside + H2O <=> alpha,alpha-Trehalose + Maltodextrin (R11256, EC 3.2.1.141). Catalysed by maltooligosyltrehalose trehalohydrolase: treZ (IT6_01585).

Reaction sequence 16:
Step 1: L-Glutamate <=> N-Acetyl-L-glutamate. Acetyl-CoA + L-Glutamate <=> CoA + N-Acetyl-L-glutamate (R00259, EC 2.3.1.1). Catalysed by glutamate N-acetyltransferase / amino-acid N-acetyltransferase: argJ (IT6_05965); amino-acid N-acetyltransferase: argA (IT6_07615).
Step 2: N-Acetyl-L-glutamate <=> N-Acetyl-L-glutamate 5-phosphate. ATP + N-Acetyl-L-glutamate <=> ADP + N-Acetyl-L-glutamate 5-phosphate (R02649, EC 2.7.2.8). Catalysed by acetylglutamate kinase: argB (IT6_05960).
Step 3: N-Acetyl-L-glutamate 5-phosphate <=> N-Acetyl-L-glutamate 5-semialdehyde. N-Acetyl-L-glutamate 5-semialdehyde + Orthophosphate + NADP+ <=> N-Acetyl-L-glutamate 5-phosphate + NADPH + H+ (R03443, EC 1.2.1.38). Catalysed by N-acetyl-gamma-glutamyl-phosphate reductase: IT6_05970.
Step 4: N-Acetyl-L-glutamate 5-semialdehyde <=> N-Acetylornithine. N-Acetylornithine + 2-Oxoglutarate <=> N-Acetyl-L-glutamate 5-semialdehyde + L-Glutamate (R02283, EC 2.6.1.11). Catalysed by acetylornithine/N-succinyldiaminopimelate aminotransferase: IT6_05955.
Step 5: N-Acetylornithine <=> L-Ornithine. N-Acetylornithine + L-Glutamate <=> L-Ornithine + N-Acetyl-L-glutamate (R02282, EC 2.3.1.35). Catalysed by glutamate N-acetyltransferase / amino-acid N-acetyltransferase: argJ.

Reaction sequence 17:
Step 1: Sedoheptulose 7-phosphate <=> D-glycero-beta-D-manno-Heptose 7-phosphate (R05645, EC 5.3.1.28). Catalysed by D-sedoheptulose 7-phosphate isomerase: IT6_09160.
Step 2: D-glycero-beta-D-manno-Heptose 7-phosphate <=> D-glycero-beta-D-manno-Heptose 1,7-bisphosphate. ATP + D-glycero-beta-D-manno-Heptose 7-phosphate <=> ADP + D-glycero-beta-D-manno-Heptose 1,7-bisphosphate (R05646, EC 2.7.1.167). Catalysed by D-glycero-beta-D-manno-heptose-7-phosphate kinase: IT6_01825.
Step 3: D-glycero-beta-D-manno-Heptose 1,7-bisphosphate <=> D-glycero-beta-D-manno-Heptose 1-phosphate. D-glycero-beta-D-manno-Heptose 1,7-bisphosphate + H2O <=> D-glycero-beta-D-manno-Heptose 1-phosphate + Orthophosphate (R05647, EC 3.1.3.82). Catalysed by D-glycero-D-manno-heptose 1,7-bisphosphate phosphatase: IT6_01830.
Step 4: D-glycero-beta-D-manno-Heptose 1-phosphate <=> ADP-D-glycero-beta-D-manno-heptose. ATP + D-glycero-beta-D-manno-Heptose 1-phosphate <=> Diphosphate + ADP-D-glycero-beta-D-manno-heptose (R05644, EC 2.7.7.70). Catalysed by D-glycero-beta-D-manno-heptose 1-phosphate adenylyltransferase: IT6_02420.
Step 5: ADP-D-glycero-beta-D-manno-heptose <=> ADP-L-glycero-beta-D-manno-heptose (R05176, EC 5.1.3.20). Catalysed by ADP-L-glycero-D-manno-heptose 6-epimerase: rfaD (IT6_08325).

Reaction sequence 18:
Step 1: L-Aspartate <=> Iminoaspartate. L-Aspartate + Oxygen <=> Iminoaspartate + Hydrogen peroxide (R00481, EC 1.4.3.16). Catalysed by L-aspartate oxidase: nadB (IT6_01990).
Step 2: Iminoaspartate <=> Quinolinate. Quinolinate + 2 H2O + Orthophosphate <=> Iminoaspartate + Glycerone phosphate (R04292, EC 2.5.1.72). Catalysed by quinolinate synthase: nadA (IT6_06475).
Step 3: Quinolinate <=> Nicotinate D-ribonucleotide. Nicotinate D-ribonucleotide + Diphosphate + CO2 <=> Quinolinate + 5-Phospho-alpha-D-ribose 1-diphosphate (R03348, EC 2.4.2.19). Catalysed by nicotinate-nucleotide pyrophosphorylase (carboxylating): nadC (IT6_06165).
Step 4: Nicotinate D-ribonucleotide <=> Deamino-NAD+. ATP + Nicotinate D-ribonucleotide <=> Diphosphate + Deamino-NAD+ (R03005, EC 2.7.7.18). Catalysed by nicotinate-nucleotide adenylyltransferase: nadD (IT6_00175).
Step 5: Deamino-NAD+ <=> NAD+. ATP + Deamino-NAD+ + L-Glutamine + H2O <=> AMP + Diphosphate + NAD+ + L-Glutamate (R00257, EC 6.3.5.1). Catalysed by NAD+ synthase (glutamine-hydrolysing): IT6_02965.

Reaction sequence 19:
Step 1: Sulfate <=> Adenylyl sulfate. ATP + Sulfate <=> Diphosphate + Adenylyl sulfate (R00529, EC 2.7.7.4). Catalysed by bifunctional enzyme CysN/CysC: cysC (IT6_04250); sulfate adenylyltransferase subunit 2: IT6_04245.
Step 2: Adenylyl sulfate <=> 3'-Phosphoadenylyl sulfate. ATP + Adenylyl sulfate <=> ADP + 3'-Phosphoadenylyl sulfate (R00509, EC 2.7.1.25). Catalysed by bifunctional enzyme CysN/CysC: cysC.
Step 3: 3'-Phosphoadenylyl sulfate <=> Sulfite. Thioredoxin + 3'-Phosphoadenylyl sulfate <=> Thioredoxin disulfide + Sulfite + Adenosine 3',5'-bisphosphate (R02021, EC 1.8.4.8). Catalysed by phosphoadenosine phosphosulfate reductase: IT6_04240.
Step 4: Sulfite <=> Hydrogen sulfide. Hydrogen sulfide + 3 NADP+ + 3 H2O <=> Sulfite + 3 NADPH + 3 H+ (R00858, EC 1.8.1.2). Catalysed by sulfite reductase (NADPH) flavoprotein alpha-component: IT6_07310, IT6_08440. Alternatively: Hydrogen sulfide + 6 Oxidized ferredoxin + 3 H2O <=> Sulfite + 6 Reduced ferredoxin + 6 H+ (R00859, EC 1.8.7.1). Catalysed by sulfite reductase (ferredoxin): IT6_09045.

Reaction sequence 20:
Step 1: GTP <=> (8S)-3',8-Cyclo-7,8-dihydroguanosine 5'-triphosphate. GTP + S-Adenosyl-L-methionine + Reduced acceptor <=> (8S)-3',8-Cyclo-7,8-dihydroguanosine 5'-triphosphate + 5'-Deoxyadenosine + L-Methionine + Acceptor (R09394, EC 4.1.99.22). Catalysed by GTP 3',8-cyclase: moaA (IT6_04265).
Step 2: (8S)-3',8-Cyclo-7,8-dihydroguanosine 5'-triphosphate <=> Precursor Z. (8S)-3',8-Cyclo-7,8-dihydroguanosine 5'-triphosphate + H2O <=> Precursor Z + Diphosphate (R11372, EC 4.6.1.17). Catalysed by cyclic pyranopterin monophosphate synthase: moaC (IT6_06675).
Step 3: Precursor Z <=> Molybdopterin. Precursor Z + 2 Thiocarboxy-[sulfur-carrier protein] <=> Molybdopterin + 2 Sulfur-carrier protein (R09395, EC 2.8.1.12). Catalysed by molybdopterin synthase catalytic subunit: IT6_04255.
Step 4: Molybdopterin <=> Adenylated molybdopterin. ATP + Molybdopterin <=> Diphosphate + Adenylated molybdopterin (R09726, EC 2.7.7.75). Catalysed by molybdopterin adenylyltransferase: mog (IT6_06680).
Step 5: Adenylated molybdopterin <=> Molybdoenzyme molybdenum cofactor. Adenylated molybdopterin + Molybdate <=> Molybdoenzyme molybdenum cofactor + AMP + H2O (R09735, EC 2.10.1.1). Catalysed by molybdopterin molybdotransferase: IT6_01765.

Reaction sequence 21:
Step 1: L-Glutamate <=> 4-Aminobutanoate. L-Glutamate <=> 4-Aminobutanoate + CO2 (R00261, EC 4.1.1.15). Catalysed by glutamate decarboxylase: IT6_06905.
Step 2: 4-Aminobutanoate <=> Succinate semialdehyde. 4-Aminobutanoate + 2-Oxoglutarate <=> Succinate semialdehyde + L-Glutamate (R01648, EC 2.6.1.19). Catalysed by 4-aminobutyrate aminotransferase / (S)-3-amino-2-methylpropionate transaminase / 5-aminovalerate transaminase: IT6_01635.
Step 3: Succinate semialdehyde <=> Succinate. Succinate semialdehyde + NAD+ + H2O <=> Succinate + NADH + H+ (R00713, EC 1.2.1.16). Catalysed by succinate-semialdehyde dehydrogenase / glutarate-semialdehyde dehydrogenase: IT6_08795. Alternatively: Succinate semialdehyde + NADP+ + H2O <=> Succinate + NADPH + H+ (R00714, EC 1.2.1.16, 1.2.1.79). Catalysed by succinate-semialdehyde dehydrogenase / glutarate-semialdehyde dehydrogenase: IT6_08795.

Reaction sequence 22:
Step 1: Tetrahydrofolate <=> 5,10-Methylenetetrahydrofolate. 5,10-Methylenetetrahydrofolate + Glycine + H2O <=> Tetrahydrofolate + L-Serine (R00945, EC 2.1.2.1). Catalysed by glycine hydroxymethyltransferase: IT6_09090.
Step 2: 5,10-Methylenetetrahydrofolate <=> 5,10-Methenyltetrahydrofolate. 5,10-Methylenetetrahydrofolate + NADP+ <=> 5,10-Methenyltetrahydrofolate + NADPH (R01220, EC 1.5.1.5). Catalysed by methylenetetrahydrofolate dehydrogenase (NADP+) / methenyltetrahydrofolate cyclohydrolase: IT6_02350.
Step 3: 5,10-Methenyltetrahydrofolate <=> 10-Formyltetrahydrofolate. 5,10-Methenyltetrahydrofolate + H2O <=> 10-Formyltetrahydrofolate + H+ (R01655, EC 3.5.4.9). Catalysed by methylenetetrahydrofolate dehydrogenase (NADP+) / methenyltetrahydrofolate cyclohydrolase: IT6_02350.
Step 4: 10-Formyltetrahydrofolate <=> Tetrahydrofolate. Tetrahydrofolate + Formate + ATP <=> ADP + Orthophosphate + 10-Formyltetrahydrofolate (R00943, EC 6.3.4.3). Catalysed by formate--tetrahydrofolate ligase: IT6_07925.

Reaction sequence 23:
Step 1: Pantothenate <=> D-4'-Phosphopantothenate. ATP + Pantothenate <=> ADP + D-4'-Phosphopantothenate (R03018, EC 2.7.1.33). Catalysed by type III pantothenate kinase: IT6_08900.
Step 2: D-4'-Phosphopantothenate <=> (R)-4'-Phosphopantothenoyl-L-cysteine. CTP + D-4'-Phosphopantothenate + L-Cysteine <=> CMP + Diphosphate + (R)-4'-Phosphopantothenoyl-L-cysteine (R04231, EC 6.3.2.5). Catalysed by phosphopantothenate---cysteine ligase (CTP): IT6_09865.
Step 3: (R)-4'-Phosphopantothenoyl-L-cysteine <=> Pantetheine 4'-phosphate. (R)-4'-Phosphopantothenoyl-L-cysteine <=> Pantetheine 4'-phosphate + CO2 (R03269, EC 4.1.1.36). Catalysed by phosphopantothenoylcysteine decarboxylase: IT6_04880.
Step 4: Pantetheine 4'-phosphate <=> Dephospho-CoA. ATP + Pantetheine 4'-phosphate <=> Diphosphate + Dephospho-CoA (R03035, EC 2.7.7.3). Catalysed by pantetheine-phosphate adenylyltransferase: coaD (IT6_08125).
Step 5: Dephospho-CoA <=> CoA. ATP + Dephospho-CoA <=> ADP + CoA (R00130, EC 2.7.1.24). Catalysed by dephospho-CoA kinase: IT6_08215.

Reaction sequence 24:
Step 1: Glycine + Lipoylprotein <=> [Protein]-S8-aminomethyldihydrolipoyllysine + CO2 (R03425, EC 1.4.4.2). Catalysed by glycine cleavage system P protein (glycine dehydrogenase): gcvP (IT6_05350).
Step 2: [Protein]-S8-aminomethyldihydrolipoyllysine + Tetrahydrofolate <=> Dihydrolipoylprotein + 5,10-Methylenetetrahydrofolate + Ammonia (R04125, EC 2.1.2.10). Catalysed by glycine cleavage system T protein (aminomethyltransferase): gcvT (IT6_05340).
Step 3: Dihydrolipoylprotein <=> Lipoylprotein. Dihydrolipoylprotein + NAD+ <=> Lipoylprotein + NADH + H+ (R03815, EC 1.8.1.4). Catalysed by dihydrolipoyl dehydrogenase: IT6_00830, lpdA.
Step 4: From the substrate of step 2: Glycine + Tetrahydrofolate <=> Ammonia + 5,10-Methylenetetrahydrofolate. Glycine + Tetrahydrofolate + NAD+ <=> 5,10-Methylenetetrahydrofolate + Ammonia + CO2 + NADH + H+ (R01221, EC 1.4.1.27). Catalysed by glycine cleavage system P protein (glycine dehydrogenase): gcvP; dihydrolipoyl dehydrogenase: IT6_00830, lpdA; glycine cleavage system T protein (aminomethyltransferase): gcvT; glycine cleavage system H protein: gcvH (IT6_05345).

Reaction sequence 25:
Step 1: 3-Methyl-2-oxobutanoic acid + Acetyl-CoA <=> alpha-Isopropylmalate. alpha-Isopropylmalate + CoA <=> Acetyl-CoA + 3-Methyl-2-oxobutanoic acid + H2O (R01213, EC 2.3.3.13). Catalysed by 2-isopropylmalate synthase: IT6_04700, IT6_08745.
Step 2: alpha-Isopropylmalate => (2R,3S)-3-Isopropylmalate. alpha-Isopropylmalate <=> 2-Isopropylmaleate + H2O (R03968, EC 4.2.1.33). Catalysed by 3-isopropylmalate/(R)-2-methylmalate dehydratase large subunit: IT6_02920; 3-isopropylmalate/(R)-2-methylmalate dehydratase small subunit: IT6_09700. Then: (2R,3S)-3-Isopropylmalate <=> 2-Isopropylmaleate + H2O (R04001, EC 4.2.1.33). Catalysed by 3-isopropylmalate/(R)-2-methylmalate dehydratase large subunit: IT6_02920; 3-isopropylmalate/(R)-2-methylmalate dehydratase small subunit: IT6_09700.
Step 3: (2R,3S)-3-Isopropylmalate <=> 4-Methyl-2-oxopentanoate. (2R,3S)-3-Isopropylmalate + NAD+ <=> (2S)-2-Isopropyl-3-oxosuccinate + NADH + H+ (R04426, EC 1.1.1.85). Catalysed by 3-isopropylmalate dehydrogenase: leuB (IT6_09695). Then: 4-Methyl-2-oxopentanoate + CO2 <=> (2S)-2-Isopropyl-3-oxosuccinate (R01652). Non-enzymatic.

Reaction sequence 26 (genes listed for only part of it):
Step 1: Acetyl-CoA <=> Malonyl-CoA. ATP + Acetyl-CoA + HCO3- <=> ADP + Orthophosphate + Malonyl-CoA (R00742, EC 6.4.1.2). Catalysed by acetyl-CoA carboxylase, biotin carboxylase subunit: accC (IT6_07890); acetyl-CoA carboxylase carboxyl transferase subunit alpha: IT6_09110; acetyl-CoA carboxylase carboxyl transferase subunit beta: IT6_09095; acetyl-CoA carboxylase biotin carboxyl carrier protein: accB (IT6_09165).
Step 2: Malonyl-CoA <=> Malonyl-[acyl-carrier protein]. Malonyl-CoA + Acyl-carrier protein <=> CoA + Malonyl-[acyl-carrier protein] (R01626, EC 2.3.1.39). Catalysed by [acyl-carrier-protein] S-malonyltransferase: IT6_08165.
Step 3: From the substrate of step 1: Acetyl-CoA <=> Acetyl-[acyl-carrier protein]. Reaction R01624. No gene is listed for this step.
Step 4: Acetyl-[acyl-carrier protein] + Malonyl-[acyl-carrier protein] <=> Acetoacetyl-[acp]. Reaction R04355 (fabF), as in step 1 of reaction sequence 1.
  Alternative to steps 3-4: Acetyl-CoA + Malonyl-[acyl-carrier protein] <=> Acetoacetyl-[acp]. Acetyl-CoA + Malonyl-[acyl-carrier protein] <=> Acetoacetyl-[acp] + CoA + CO2 (R10707, EC 2.3.1.180). Catalysed by 3-oxoacyl-[acyl-carrier-protein] synthase III: IT6_00770.

Reaction sequence 27:
Step 1: Pyruvate + Thiamin diphosphate => 2-(alpha-Hydroxyethyl)thiamine diphosphate. Pyruvate + Thiamin diphosphate <=> 2-(alpha-Hydroxyethyl)thiamine diphosphate + CO2 (R00014, EC 1.2.4.1, 2.2.1.6). Catalysed by pyruvate dehydrogenase E1 component subunit alpha: pdhA (IT6_01640); pyruvate dehydrogenase E1 component subunit beta: IT6_01645; acetolactate synthase I/II/III large subunit: ilvB; acetolactate synthase I/III small subunit: ilvN.
Step 2: 2-(alpha-Hydroxyethyl)thiamine diphosphate + Enzyme N6-(lipoyl)lysine <=> [Dihydrolipoyllysine-residue acetyltransferase] S-acetyldihydrolipoyllysine + Thiamin diphosphate (R03270, EC 1.2.4.1). Catalysed by pyruvate dehydrogenase E1 component subunit alpha: pdhA; pyruvate dehydrogenase E1 component subunit beta: IT6_01645.
Step 3: [Dihydrolipoyllysine-residue acetyltransferase] S-acetyldihydrolipoyllysine => Acetyl-CoA + Enzyme N6-(dihydrolipoyl)lysine. Acetyl-CoA + Enzyme N6-(dihydrolipoyl)lysine <=> CoA + [Dihydrolipoyllysine-residue acetyltransferase] S-acetyldihydrolipoyllysine (R02569, EC 2.3.1.12). Catalysed by pyruvate dehydrogenase E2 component (dihydrolipoyllysine-residue acetyltransferase): IT6_01655.
  Alternative to steps 1-3: Pyruvate <=> Acetyl-CoA. Pyruvate + CoA + NAD+ <=> Acetyl-CoA + CO2 + NADH + H+ (R00209, EC 1.2.1.104). Catalysed by pyruvate dehydrogenase E1 component subunit alpha: pdhA; pyruvate dehydrogenase E1 component subunit beta: IT6_01645; dihydrolipoyl dehydrogenase: IT6_00830, lpdA; pyruvate dehydrogenase E2 component (dihydrolipoyllysine-residue acetyltransferase): IT6_01655. Alternatively: 2 Reduced ferredoxin + Acetyl-CoA + CO2 + 2 H+ <=> 2 Oxidized ferredoxin + Pyruvate + CoA (R01196, EC 1.2.7.1). Catalysed by pyruvate-ferredoxin/flavodoxin oxidoreductase: nifJ (IT6_06035). Alternatively: Pyruvate + CoA + Oxidized flavodoxin <=> Acetyl-CoA + CO2 + Reduced flavodoxin (R10866, EC 1.2.8.1). Catalysed by pyruvate-ferredoxin/flavodoxin oxidoreductase: nifJ.
Step 4: Enzyme N6-(dihydrolipoyl)lysine <=> Enzyme N6-(lipoyl)lysine. Reaction R07618 (IT6_00830, lpdA), as in step 6 of reaction sequence 4.

Reaction sequence 28:
Step 1: D-Fructose 6-phosphate <=> D-Glucosamine 6-phosphate. L-Glutamine + D-Fructose 6-phosphate <=> L-Glutamate + D-Glucosamine 6-phosphate (R00768, EC 2.6.1.16). Catalysed by glutamine---fructose-6-phosphate transaminase (isomerizing): glmS (IT6_07170).
Step 2: D-Glucosamine 6-phosphate <=> alpha-D-Glucosamine 1-phosphate. alpha-D-Glucosamine 1-phosphate <=> D-Glucosamine 6-phosphate (R02060, EC 5.4.2.10). Catalysed by phosphoglucosamine mutase: glmM (IT6_04325).
Step 3: alpha-D-Glucosamine 1-phosphate <=> N-Acetyl-alpha-D-glucosamine 1-phosphate. Acetyl-CoA + alpha-D-Glucosamine 1-phosphate <=> CoA + N-Acetyl-alpha-D-glucosamine 1-phosphate (R05332, EC 2.3.1.157). Catalysed by bifunctional UDP-N-acetylglucosamine pyrophosphorylase / glucosamine-1-phosphate N-acetyltransferase: IT6_10290; UDP-N-acetylglucosamine diphosphorylase / glucose-1-phosphate thymidylyltransferase / UDP-N-acetylgalactosamine diphosphorylase / glucosamine-1-phosphate N-acetyltransferase / galactosamine-1-phosphate N-acetyltransferase: IT6_01180.
Step 4: N-Acetyl-alpha-D-glucosamine 1-phosphate <=> UDP-N-acetyl-alpha-D-glucosamine. UTP + N-Acetyl-alpha-D-glucosamine 1-phosphate <=> Diphosphate + UDP-N-acetyl-alpha-D-glucosamine (R00416, EC 2.7.7.23). Catalysed by bifunctional UDP-N-acetylglucosamine pyrophosphorylase / glucosamine-1-phosphate N-acetyltransferase: IT6_10290; UDP-N-acetylglucosamine diphosphorylase / glucose-1-phosphate thymidylyltransferase / UDP-N-acetylgalactosamine diphosphorylase / glucosamine-1-phosphate N-acetyltransferase / galactosamine-1-phosphate N-acetyltransferase: IT6_01180.

Reaction sequence 29:
Step 1: L-Glutamate <=> L-Glutamyl 5-phosphate. ATP + L-Glutamate <=> ADP + L-Glutamyl 5-phosphate (R00239, EC 2.7.2.11). Catalysed by glutamate 5-kinase: proB (IT6_02340).
Step 2: L-Glutamyl 5-phosphate <=> L-Glutamate 5-semialdehyde. L-Glutamate 5-semialdehyde + Orthophosphate + NADP+ <=> L-Glutamyl 5-phosphate + NADPH + H+ (R03313, EC 1.2.1.41). Catalysed by glutamate-5-semialdehyde dehydrogenase: IT6_02335.
Step 3: L-Glutamate 5-semialdehyde <=> (S)-1-Pyrroline-5-carboxylate. L-Glutamate 5-semialdehyde <=> (S)-1-Pyrroline-5-carboxylate + H2O (R03314). Non-enzymatic.
Step 4: (S)-1-Pyrroline-5-carboxylate <=> L-Proline. L-Proline + NADP+ <=> (S)-1-Pyrroline-5-carboxylate + NADPH + H+ (R01251, EC 1.5.1.2). Catalysed by pyrroline-5-carboxylate reductase: IT6_07195.

Reaction sequence 30:
Step 1: Nitrate <=> Nitrite. Nitrite + Acceptor + H2O <=> Nitrate + Reduced acceptor (R00798, EC 1.7.99.-). Catalysed by assimilatory nitrate reductase catalytic subunit: IT6_01265.
Step 2: Nitrite <=> Ammonia. Ammonia + 3 NAD+ + 2 H2O <=> Nitrite + 3 NADH + 3 H+ (R00787, EC 1.7.1.4). Catalysed by nitrite reductase [NAD(P)H] small subunit: IT6_01275; nitrite reductase [NAD(P)H] large subunit: IT6_01270. Alternatively: Ammonia + 3 NADP+ + 2 H2O <=> Nitrite + 3 NADPH + 3 H+ (R00789, EC 1.7.1.4). Catalysed by nitrite reductase [NAD(P)H] small subunit: IT6_01275; nitrite reductase [NAD(P)H] large subunit: IT6_01270.

Reaction sequence 31:
Step 1: Phosphatidate <=> CDP-diacylglycerol. CTP + Phosphatidate <=> Diphosphate + CDP-diacylglycerol (R01799, EC 2.7.7.41). Catalysed by phosphatidate cytidylyltransferase: IT6_06505.
Step 2: CDP-diacylglycerol <=> Phosphatidylserine. CDP-diacylglycerol + L-Serine <=> CMP + Phosphatidylserine (R01800, EC 2.7.8.8). Catalysed by CDP-diacylglycerol---serine O-phosphatidyltransferase: pssA (IT6_06515).
Step 3: Phosphatidylserine <=> Phosphatidylethanolamine. Phosphatidylserine <=> Phosphatidylethanolamine + CO2 (R02055, EC 4.1.1.65). Catalysed by phosphatidylserine decarboxylase: IT6_06510.

Reaction sequence 32:
Step 1: Carbamoyl phosphate + L-Ornithine <=> L-Citrulline. Carbamoyl phosphate + L-Ornithine <=> Orthophosphate + L-Citrulline (R01398, EC 2.1.3.3). Catalysed by ornithine carbamoyltransferase: argF (IT6_05950).
Step 2: L-Citrulline + L-Aspartate <=> N-(L-Arginino)succinate. ATP + L-Citrulline + L-Aspartate <=> AMP + Diphosphate + N-(L-Arginino)succinate (R01954, EC 6.3.4.5). Catalysed by argininosuccinate synthase: IT6_09800.
Step 3: N-(L-Arginino)succinate <=> L-Arginine + Fumarate. N-(L-Arginino)succinate <=> Fumarate + L-Arginine (R01086, EC 4.3.2.1). Catalysed by argininosuccinate lyase: argH (IT6_06240).

Reaction sequence 33:
Step 1: L-Serine <=> O-Acetyl-L-serine. L-Serine + Acetyl-CoA <=> O-Acetyl-L-serine + CoA (R00586, EC 2.3.1.30). Catalysed by serine O-acetyltransferase: IT6_06440.
Step 2: O-Acetyl-L-serine + Hydrogen sulfide <=> L-Cysteine. O-Acetyl-L-serine + Hydrogen sulfide <=> L-Cysteine + Acetate (R00897, EC 2.5.1.47). Catalysed by cysteine synthase: cysK (IT6_07355).

Reaction sequence 34:
Step 1: Methane <=> Methanol. Methane + Hydroquinone + Oxygen <=> Methanol + Quinone + H2O (R09518, EC 1.14.18.3). Catalysed by methane monooxygenase subunit A: IT6_09400, IT6_09940, IT6_09955; methane/ammonia monooxygenase subunit B: IT6_09405, IT6_09945, IT6_09960; methane/ammonia monooxygenase subunit C: IT6_09395, IT6_09935, IT6_09950, IT6_09965.
Step 2: Methanol <=> Formaldehyde. Methanol + 2 Ferricytochrome cL <=> Formaldehyde + 2 Ferrocytochrome cL + 2 H+ (R01146, EC 1.1.2.10). Catalysed by lanthanide-dependent methanol dehydrogenase: IT6_01685.

Reaction sequence 35:
Step 1: L-Proline <=> (S)-1-Pyrroline-5-carboxylate. L-Proline + Quinone <=> (S)-1-Pyrroline-5-carboxylate + Hydroquinone (R01253, EC 1.5.5.2). Catalysed by RHH-type transcriptional regulator, proline utilization regulon repressor / proline dehydrogenase / delta 1-pyrroline-5-carboxylate dehydrogenase: putA (IT6_03005).
Step 2: (S)-1-Pyrroline-5-carboxylate <=> L-Glutamate 5-semialdehyde. L-Glutamate 5-semialdehyde <=> (S)-1-Pyrroline-5-carboxylate + H2O (R03314). Non-enzymatic.
Step 3: L-Glutamate 5-semialdehyde <=> L-Glutamate. L-Glutamate 5-semialdehyde + NADP+ + H2O <=> L-Glutamate + NADPH + H+ (R13148, EC 1.2.1.88). Catalysed by RHH-type transcriptional regulator, proline utilization regulon repressor / proline dehydrogenase / delta 1-pyrroline-5-carboxylate dehydrogenase: putA.

Reaction sequence 36:
Step 1: UDP-glucose <=> UDP-glucuronate. UDP-glucose + H2O + 2 NAD+ <=> UDP-glucuronate + 2 NADH + 2 H+ (R00286, EC 1.1.1.22). Catalysed by UDPglucose 6-dehydrogenase: IT6_06490.
Step 2: UDP-glucuronate <=> UDP-D-galacturonate (R01385, EC 5.1.3.6). Catalysed by UDP-glucuronate 4-epimerase: IT6_04060.

Reaction sequence 37 (genes listed for only part of it):
Step 1: Acetyl-CoA <=> Pyruvate. Reaction R01196 (nifJ), as in the alternative to steps 1-3 of reaction sequence 27. Alternatively: Reaction R10866 (nifJ), as in the alternative to steps 1-3 of reaction sequence 27.
Step 2: Pyruvate <=> Phosphoenolpyruvate. ATP + Pyruvate + H2O <=> AMP + Phosphoenolpyruvate + Orthophosphate (R00199, EC 2.7.9.2). Catalysed by pyruvate, water dikinase: ppsA (IT6_06535), ppsA (IT6_09415).
Step 3: Phosphoenolpyruvate <=> Oxaloacetate. Orthophosphate + Oxaloacetate <=> H2O + Phosphoenolpyruvate + CO2 (R00345, EC 4.1.1.31). Catalysed by phosphoenolpyruvate carboxylase: ppc (IT6_08755).
Step 4: Oxaloacetate <=> (S)-Malate. Reaction R00342 (mdh), as in step 10 of reaction sequence 4.
Step 5: (S)-Malate <=> Fumarate. Reaction R01082 (fumC), as in step 9 of reaction sequence 4.
Step 6: Fumarate <=> Succinate. Reaction R02164 (IT6_07970, IT6_07975, IT6_07965), as in step 8 of reaction sequence 4.
Step 7: Succinate <=> Succinyl-CoA. Reaction R00405 (sucD, sucC), as in step 7 of reaction sequence 4.
Step 8: Succinyl-CoA <=> 2-Oxoglutarate. Reaction R01197. No gene is listed for this step.
Step 9: 2-Oxoglutarate <=> Isocitrate. Reaction R00267 (IT6_01920), as in step 3 of reaction sequence 4.
Step 10: Isocitrate <=> cis-Aconitate. Reaction R01900 (acnA), as in step 2 of reaction sequence 4.
Step 11: cis-Aconitate <=> Citrate. Reaction R01325 (acnA), as in step 2 of reaction sequence 4.
Step 12: Citrate <=> (3S)-Citryl-CoA. Reaction R01322. No gene is listed for this step.
Step 13: (3S)-Citryl-CoA <=> Oxaloacetate + Acetyl-CoA. Reaction R00354. No gene is listed for this step.

Reaction sequence 38 (genes listed for only part of it):
Step 1: GTP <=> Formamidopyrimidine nucleoside triphosphate. GTP + H2O <=> Formamidopyrimidine nucleoside triphosphate (R00428, EC 3.5.4.16). Catalysed by GTP cyclohydrolase IB: IT6_06735.
Step 2: Formamidopyrimidine nucleoside triphosphate <=> 2,5-Diaminopyrimidine nucleoside triphosphate. Formamidopyrimidine nucleoside triphosphate + H2O <=> 2,5-Diaminopyrimidine nucleoside triphosphate + Formate (R05046, EC 3.5.4.16). Catalysed by GTP cyclohydrolase IB: IT6_06735.
Step 3: 2,5-Diaminopyrimidine nucleoside triphosphate <=> 2,5-Diamino-6-(5'-triphosphoryl-3',4'-trihydroxy-2'-oxopentyl)-amino-4-oxopyrimidine (R05048, EC 3.5.4.16). Catalysed by GTP cyclohydrolase IB: IT6_06735.
Step 4: 2,5-Diamino-6-(5'-triphosphoryl-3',4'-trihydroxy-2'-oxopentyl)-amino-4-oxopyrimidine <=> 7,8-Dihydroneopterin 3'-triphosphate. 7,8-Dihydroneopterin 3'-triphosphate + H2O <=> 2,5-Diamino-6-(5'-triphosphoryl-3',4'-trihydroxy-2'-oxopentyl)-amino-4-oxopyrimidine (R04639, EC 3.5.4.16). Catalysed by GTP cyclohydrolase IB: IT6_06735.
Step 5: 7,8-Dihydroneopterin 3'-triphosphate <=> Dihydroneopterin phosphate. Reaction R04638. No gene is listed for this step.
Step 6: Dihydroneopterin phosphate <=> 7,8-Dihydroneopterin. Reaction R04621. No gene is listed for this step.
  Alternative to steps 5-6: 7,8-Dihydroneopterin 3'-triphosphate <=> 7,8-Dihydroneopterin. 7,8-Dihydroneopterin 3'-triphosphate + 3 H2O <=> 7,8-Dihydroneopterin + 3 Orthophosphate (R04620, EC 3.1.3.1). Catalysed by alkaline phosphatase D: IT6_03665.
Step 7: 7,8-Dihydroneopterin <=> 6-(Hydroxymethyl)-7,8-dihydropterin. Reaction R03504. No gene is listed for this step.
Step 8: 6-(Hydroxymethyl)-7,8-dihydropterin <=> 6-Hydroxymethyl-7,8-dihydropterin diphosphate. ATP + 6-(Hydroxymethyl)-7,8-dihydropterin <=> AMP + 6-Hydroxymethyl-7,8-dihydropterin diphosphate (R03503, EC 2.7.6.3). Catalysed by 2-amino-4-hydroxy-6-hydroxymethyldihydropteridine diphosphokinase: folK (IT6_07800).
Step 9: From the product of step 7: 6-(Hydroxymethyl)-7,8-dihydropterin <=> Dihydropteroate. 6-(Hydroxymethyl)-7,8-dihydropterin + 4-Aminobenzoate <=> Dihydropteroate + H2O (R03066, EC 2.5.1.15). Catalysed by dihydropteroate synthase: folP (IT6_04335), IT6_05995.
Step 10: From the product of step 8: 6-Hydroxymethyl-7,8-dihydropterin diphosphate <=> Dihydropteroate. 6-Hydroxymethyl-7,8-dihydropterin diphosphate + 4-Aminobenzoate <=> Diphosphate + Dihydropteroate (R03067, EC 2.5.1.15). Catalysed by dihydropteroate synthase: folP, IT6_05995.
Step 11: Dihydropteroate <=> Dihydrofolate. ATP + Dihydropteroate + L-Glutamate <=> ADP + Orthophosphate + Dihydrofolate (R02237, EC 6.3.2.12, 6.3.2.17). Catalysed by dihydrofolate synthase / folylpolyglutamate synthase: IT6_07955.
Step 12: Dihydrofolate <=> Tetrahydrofolate. Reaction R00936 or R00939. No gene is listed for this step.

Reaction sequence 39 (genes listed for only part of it):
Step 1: 5-Phospho-alpha-D-ribose 1-diphosphate <=> 1-(5-Phospho-D-ribosyl)-ATP. 1-(5-Phospho-D-ribosyl)-ATP + Diphosphate <=> ATP + 5-Phospho-alpha-D-ribose 1-diphosphate (R01071, EC 2.4.2.17). Catalysed by ATP phosphoribosyltransferase: IT6_02305.
Step 2: 1-(5-Phospho-D-ribosyl)-ATP <=> Phosphoribosyl-AMP. Reaction R04035. No gene is listed for this step.
Step 3: Phosphoribosyl-AMP <=> 5-(5-Phospho-D-ribosylaminoformimino)-1-(5-phosphoribosyl)-imidazole-4-carboxamide. Phosphoribosyl-AMP + H2O <=> 5-(5-Phospho-D-ribosylaminoformimino)-1-(5-phosphoribosyl)-imidazole-4-carboxamide (R04037, EC 3.5.4.19). Catalysed by phosphoribosyl-AMP cyclohydrolase: hisI (IT6_06685).
Step 4: 5-(5-Phospho-D-ribosylaminoformimino)-1-(5-phosphoribosyl)-imidazole-4-carboxamide <=> N-(5'-Phospho-D-1'-ribulosylformimino)-5-amino-1-(5''-phospho-D-ribosyl)-4-imidazolecarboxamide (R04640, EC 5.3.1.16). Catalysed by phosphoribosylformimino-5-aminoimidazole carboxamide ribotide isomerase: hisA (IT6_04415).
Step 5: N-(5'-Phospho-D-1'-ribulosylformimino)-5-amino-1-(5''-phospho-D-ribosyl)-4-imidazolecarboxamide <=> D-erythro-1-(Imidazol-4-yl)glycerol 3-phosphate. N-(5'-Phospho-D-1'-ribulosylformimino)-5-amino-1-(5''-phospho-D-ribosyl)-4-imidazolecarboxamide + L-Glutamine <=> D-erythro-1-(Imidazol-4-yl)glycerol 3-phosphate + 1-(5'-Phosphoribosyl)-5-amino-4-imidazolecarboxamide + L-Glutamate (R04558, EC 4.3.2.10). Catalysed by imidazole glycerol-phosphate synthase subunit HisF: hisF (IT6_05750); imidazole glycerol-phosphate synthase subunit HisH: hisH (IT6_04410).
Step 6: D-erythro-1-(Imidazol-4-yl)glycerol 3-phosphate <=> 3-(Imidazol-4-yl)-2-oxopropyl phosphate. D-erythro-1-(Imidazol-4-yl)glycerol 3-phosphate <=> 3-(Imidazol-4-yl)-2-oxopropyl phosphate + H2O (R03457, EC 4.2.1.19). Catalysed by imidazoleglycerol-phosphate dehydratase: hisB (IT6_06000).
Step 7: 3-(Imidazol-4-yl)-2-oxopropyl phosphate <=> L-Histidinol phosphate. L-Histidinol phosphate + 2-Oxoglutarate <=> 3-(Imidazol-4-yl)-2-oxopropyl phosphate + L-Glutamate (R03243, EC 2.6.1.9). Catalysed by histidinol-phosphate aminotransferase: IT6_07265.
Step 8: L-Histidinol phosphate <=> L-Histidinol. L-Histidinol phosphate + H2O <=> L-Histidinol + Orthophosphate (R03013, EC 3.1.3.15). Catalysed by histidinol-phosphatase (PHP family): IT6_01780, IT6_08205.
Step 9: L-Histidinol <=> L-Histidinal. L-Histidinol + NAD+ <=> L-Histidinal + NADH + H+ (R03012, EC 1.1.1.23). Catalysed by histidinol dehydrogenase: hisD (IT6_07435).
Step 10: L-Histidinal <=> L-Histidine. L-Histidinal + H2O + NAD+ <=> L-Histidine + NADH + H+ (R01163, EC 1.1.1.23). Catalysed by histidinol dehydrogenase: hisD.

Reaction sequence 40 (genes listed for only part of it):
Step 1: L-Aspartate <=> 4-Phospho-L-aspartate. Reaction R00480 (IT6_05060), as in step 1 of reaction sequence 8.
Step 2: 4-Phospho-L-aspartate <=> L-Aspartate 4-semialdehyde. Reaction R02291 (IT6_10100), as in step 2 of reaction sequence 8.
Step 3: L-Aspartate 4-semialdehyde <=> (2S,4S)-4-Hydroxy-2,3,4,5-tetrahydrodipicolinate. Reaction R10147 (IT6_04400), as in step 3 of reaction sequence 8.
Step 4: (2S,4S)-4-Hydroxy-2,3,4,5-tetrahydrodipicolinate <=> 2,3,4,5-Tetrahydrodipicolinate. Reaction R04198 (dapB), as in step 4 of reaction sequence 8. Alternatively: Reaction R04199 (dapB), as in step 4 of reaction sequence 8.
Step 5: 2,3,4,5-Tetrahydrodipicolinate <=> N-Succinyl-2-L-amino-6-oxoheptanedioate. Reaction R04365. No gene is listed for this step.
Step 6: N-Succinyl-2-L-amino-6-oxoheptanedioate <=> N-Succinyl-LL-2,6-diaminoheptanedioate. N-Succinyl-LL-2,6-diaminoheptanedioate + 2-Oxoglutarate <=> N-Succinyl-2-L-amino-6-oxoheptanedioate + L-Glutamate (R04475, EC 2.6.1.17). Catalysed by acetylornithine/N-succinyldiaminopimelate aminotransferase: IT6_05955.
Step 7: N-Succinyl-LL-2,6-diaminoheptanedioate <=> LL-2,6-Diaminoheptanedioate. N-Succinyl-LL-2,6-diaminoheptanedioate + H2O <=> Succinate + LL-2,6-Diaminoheptanedioate (R02734, EC 3.5.1.18). Catalysed by succinyl-diaminopimelate desuccinylase: IT6_08050.
Step 8: LL-2,6-Diaminoheptanedioate <=> meso-2,6-Diaminoheptanedioate. Reaction R02735 (IT6_04405), as in step 6 of reaction sequence 8.
Step 9: meso-2,6-Diaminoheptanedioate <=> L-Lysine. Reaction R00451 (lysA), as in step 7 of reaction sequence 8.

Reaction sequence 41 (genes listed for only part of it):
Step 1: GTP <=> 2,5-Diamino-6-(5-phospho-D-ribosylamino)pyrimidin-4(3H)-one. GTP + 4 H2O <=> Formate + 2,5-Diamino-6-(5-phospho-D-ribosylamino)pyrimidin-4(3H)-one + 2 Orthophosphate (R00425, EC 3.5.4.25). Catalysed by 3,4-dihydroxy 2-butanone 4-phosphate synthase / GTP cyclohydrolase II: IT6_06260.
Step 2: 2,5-Diamino-6-(5-phospho-D-ribosylamino)pyrimidin-4(3H)-one <=> 5-Amino-6-(5'-phosphoribosylamino)uracil. 2,5-Diamino-6-(5-phospho-D-ribosylamino)pyrimidin-4(3H)-one + H2O <=> 5-Amino-6-(5'-phosphoribosylamino)uracil + Ammonia (R03459, EC 3.5.4.26). Catalysed by diaminohydroxyphosphoribosylaminopyrimidine deaminase / 5-amino-6-(5-phosphoribosylamino)uracil reductase: ribD (IT6_09130).
Step 3: 5-Amino-6-(5'-phosphoribosylamino)uracil <=> 5-Amino-6-(5'-phospho-D-ribitylamino)uracil. 5-Amino-6-(5'-phospho-D-ribitylamino)uracil + NADP+ <=> 5-Amino-6-(5'-phosphoribosylamino)uracil + NADPH + H+ (R03458, EC 1.1.1.193). Catalysed by diaminohydroxyphosphoribosylaminopyrimidine deaminase / 5-amino-6-(5-phosphoribosylamino)uracil reductase: ribD.
Step 4: 5-Amino-6-(5'-phospho-D-ribitylamino)uracil <=> 5-Amino-6-(1-D-ribitylamino)uracil. Reaction R07280. No gene is listed for this step.
Step 5: New starting compound: D-Ribulose 5-phosphate <=> L-3,4-Dihydroxybutan-2-one 4-phosphate. D-Ribulose 5-phosphate <=> L-3,4-Dihydroxybutan-2-one 4-phosphate + Formate (R07281, EC 4.1.99.12). Catalysed by 3,4-dihydroxy 2-butanone 4-phosphate synthase / GTP cyclohydrolase II: IT6_06260.
Step 6: 5-Amino-6-(1-D-ribitylamino)uracil + L-3,4-Dihydroxybutan-2-one 4-phosphate <=> 6,7-Dimethyl-8-(D-ribityl)lumazine. 5-Amino-6-(1-D-ribitylamino)uracil + L-3,4-Dihydroxybutan-2-one 4-phosphate <=> 6,7-Dimethyl-8-(D-ribityl)lumazine + 2 H2O + Orthophosphate (R04457, EC 2.5.1.78). Catalysed by 6,7-dimethyl-8-ribityllumazine synthase: ribH (IT6_09115).
Step 7: 6,7-Dimethyl-8-(D-ribityl)lumazine <=> Riboflavin. 2 6,7-Dimethyl-8-(D-ribityl)lumazine <=> Riboflavin + 5-Amino-6-(1-D-ribitylamino)uracil (R00066, EC 2.5.1.9). Catalysed by riboflavin synthase: IT6_06080.
Step 8: Riboflavin <=> FMN. ATP + Riboflavin <=> ADP + FMN (R00549, EC 2.7.1.26). Catalysed by riboflavin kinase / FMN adenylyltransferase: IT6_05270.
Step 9: FMN <=> FAD. ATP + FMN <=> Diphosphate + FAD (R00161, EC 2.7.7.2). Catalysed by riboflavin kinase / FMN adenylyltransferase: IT6_05270.

This pathway is Metabolic pathways - Methylacidiphilum caldifontis.
KEGG pathway mcao01100
